Squalene and cholesterol synthesis in an organism or community that the file does not name
Subsystem of BC03_78 (blhansen/GEM_method_review), a genome-scale metabolic model of an organism or community that the file does not name. It holds 3 reactions and 3 genes.
The model file names no subsystems; reactions are grouped by the subsystem or pathway that their identifiers have in BiGG, VMH, KEGG or MetaCyc, so a group may be only a fragment of its pathway.

1. mevalonate kinase (atp) cytosol (MEVK1c)
   ATP(4-) + (R)-mevalonate -> (R)-5-phosphonatomevalonate(3-) + ADP(3-) + H+  (cytoplasm)
   Genes: HGNC:7530

2. phosphomevalonate kinase, cytosol (PMEVKc)
   (R)-5-phosphonatomevalonate(3-) + ATP(4-) -> (R)-5-diphosphomevalonic acid + ADP(3-)  (cytoplasm)
   Genes: HGNC:9141

3. diphosphomevalonate decarboxylase, cytosol (DPMVDc)
   (R)-5-diphosphomevalonic acid + ATP(4-) -> ADP(3-) + CO2 + isopentenyl diphosphate(3-) + phosphate  (cytoplasm)
   Genes: HGNC:7529

Genes: HGNC:7529, HGNC:7530, HGNC:9141